One subsystem of AGORA2 Rhodococcus rhodochrous ATCC 17895, a genome-scale metabolic model of Rhodococcus rhodochrous ATCC 17895, version 2.01: 23 reactions and 36 genes.

- 5-Deoxyadenosine + H2O -> 5-deoxyribose + Adenine in the cytosol. 5-deoxyadenosine nuclosidase, no gene assigned.
- trans-Aconitate + S-Adenosyl-L-methionine -> E-3-carboxy-2-pentenedioate 6-methyl ester + S-Adenosyl-L-homocysteine in the cytosol. Trans-aconitate methyltransferase (EC 2.1.1.144), encoded by L299_RS0111600.
- N(2)-acetyl-L-ornithine + 2-Oxoglutarate <-> 2-acetamido-5-oxopentanoate + L-glutamate in the cytosol. acetylornithine transaminase (EC 2.6.1.11), encoded by L299_RS0112985.
- ATP + L-glutamate -> ADP + L-Glutamate 5-phosphate in the cytosol. glutamate 5-kinase (EC 2.7.2.11), encoded by L299_RS0119215.
- L-Glutamate 5-phosphate + H+ + NADPH <-> L-Glutamate 5-semialdehyde + NADP+ + phosphate in the cytosol. Glutamate-5-semialdehyde dehydrogenase, reversible (EC 1.2.1.41), encoded by L299_RS0119275.
- N(2)-acetyl-L-ornithine + L-glutamate <-> N-acetyl-L-glutamate(2-) + Ornithine in the cytosol. ornithine transacetylase (EC 2.3.1.35), encoded by L299_RS0112975.
- N-acetyl-L-glutamate(2-) + ATP -> N-acetyl-L-gamma-glutamyl phosphate(3-) + ADP in the cytosol. acetylglutamate kinase (EC 2.7.2.8), encoded by L299_RS0112980.
- agmatinium(2+) + H2O -> N-Carbamoylputrescine + Ammonium in the cytosol. Agmantine deiminase (EC 3.5.3.12), encoded by L299_RS0100160.
- Allophanate + H2O + 3 H+ -> 2 CO2 + 2 Ammonium in the cytosol. allophanate hydrolase (EC 3.5.1.54), encoded by L299_RS0121625 or ((L299_RS0126755 or L299_RS0121875) and (L299_RS0121870 or L299_RS0126750)).
- 4-Guanidinobutanamide + H2O -> 4-Guanidinobutanoate + Ammonium in the cytosol. amidase (EC 3.5.1.4), encoded by L299_RS0100155 or L299_RS0117190.
- H2O + 2-Phenylacetamide -> Ammonium + phenylacetate in the cytosol. amidase (EC 3.5.1.4), encoded by L299_RS0100155 or L299_RS0117190.
- Acetamide + H2O -> Acetate + Ammonium in the cytosol. amidase (EC 3.5.1.4), encoded by L299_RS0117190 or L299_RS0100155.
- Acrylamide + H2O -> acrylate + Ammonium in the cytosol. amidase (EC 3.5.1.4), encoded by L299_RS0117190 or L299_RS0100155.
- L-arginine + H2O -> L-citrulline + Ammonium in the cytosol. Arginine deiminase (EC 3.5.3.6), encoded by L299_RS0124300.
- 2-Oxoglutarate + erythro-4-hydroxy-L-glutamate(1-) -> 4-hydroxy-2-oxoglutarate(2-) + L-glutamate in the cytosol. L-Erythro-4-Hydroxyglutamate:2-Oxoglutarate Aminotransferase (EC 2.6.1.1), encoded by L299_RS0115105 or L299_RS0114975 or L299_RS0116290 or L299_RS0112025 or L299_RS0115275.
- 5-Methylthioadenosine + H2O -> 5-Methylthio-D-ribose + Adenine in the cytosol. methylthioadenosine nucleosidase (EC 3.2.2.16), encoded by L299_RS0100970 and L299_RS0100970.
- L-arginine + H+ + NADPH + O2 -> H2O + NADP+ + N-(omega)-Hydroxyarginine in the cytosol. Nitric Oxide Synthase (Intermediate Forming) (EC 1.14.13.39), encoded by L299_RS0110145.
- NADPH + 2 N-(omega)-Hydroxyarginine + 2 O2 -> 2 L-citrulline + 2 H2O + H+ + NADP+ + 2 Nitric oxide in the cytosol. N-(omega)-Hydroxyarginine,NADPH:oxygen oxidoreductase (nitric-oxide-forming) (EC 1.14.13.165), encoded by L299_RS0110145.
- NADP+ + L-proline <-> 1-Pyrroline-5-carboxylate + 2 H+ + NADPH in the cytosol. L-ProlineNADP+ 5-oxidoreductase (EC 1.5.1.2), encoded by L299_RS0124755.
- NAD+ + L-proline -> 1-Pyrroline-5-carboxylate + 2 H+ + NADH in the cytosol. L-ProlineNAD+ 5-Oxidoreductase (EC 1.5.1.2, 1.5.99.8), encoded by L299_RS0124755.
- FAD + L-proline -> 1-Pyrroline-5-carboxylate + FADH2 + H+ in the cytosol. Proline Dehydrogenase (EC 1.5.-.-, 1.5.99.8), encoded by L299_RS0104405.
- trans-4-hydroxy-L-proline + FAD <-> L-1-Pyrroline-3-hydroxy-5-carboxylate + FADH2 + H+ in the cytosol. Proline dehydrogenase (trans-4-Hydroxy-L-proline) (EC 1.5.99.8), encoded by L299_RS0104405.
- H2O + 2 H+ + Urea -> CO2 + 2 Ammonium in the cytosol. urease (EC 3.5.1.5), encoded by ((L299_RS0104910 or L299_RS0128115) and (L299_RS0104915 or L299_RS0128110) and (L299_RS0104920 or L299_RS0128105)) or ((L299_RS0128130 or L299_RS0104900) and (L299_RS0104905 or L299_RS0128125) and L299_RS0128135 and L299_RS0128120).

Genes: L299_RS0112980, L299_RS0111600, L299_RS0112985, L299_RS0100160, L299_RS0121625, L299_RS0126755, L299_RS0121875, L299_RS0121870, L299_RS0126750, L299_RS0100155, L299_RS0117190, L299_RS0124300, L299_RS0115105, L299_RS0114975, L299_RS0116290, L299_RS0112025, L299_RS0115275, L299_RS0119275, L299_RS0119215, L299_RS0100970, L299_RS0110145, L299_RS0112975, L299_RS0124755, L299_RS0104405, L299_RS0104910, L299_RS0128115, L299_RS0104915, L299_RS0128110, L299_RS0104920, L299_RS0128105, L299_RS0128130, L299_RS0104900, L299_RS0104905, L299_RS0128125, L299_RS0128135, L299_RS0128120

Subsystem: Arginine and proline metabolism